Pathway: Steroid degradation - Mycobacterium avium subsp. paratuberculosis K-10
KEGG pathway mpa00984
Organism: Mycobacterium avium subsp. paratuberculosis K-10 (Prokaryotes > Bacteria > Actinomycetota > Mycobacterium)
Derived from the reference map by orthology, which does not show that the pathway is active here.
Class: Metabolism > Xenobiotics biodegradation and metabolism

Reactions:
* Cholest-4-en-3-one => Delta4-Dafachronic acid. Cholest-4-en-3-one + 6 Reduced ferredoxin + 6 H+ + 3 Oxygen <=> Delta4-Dafachronic acid + 6 Oxidized ferredoxin + 4 H2O (R11357, EC 1.14.15.29). Catalysed by cholest-4-en-3-one 26-monooxygenase: MAP_0522, MAP_1614c.
* Androstenedione => Androsta-1,4-diene-3,17-dione. Androstenedione + Acceptor <=> Androsta-1,4-diene-3,17-dione + Reduced acceptor (R09884, EC 1.3.99.4). Catalysed by 3-oxosteroid 1-dehydrogenase: MAP_0530c, MAP_0696, MAP_1433c, MAP_1483c, MAP_3398c.
* Androsta-1,4-diene-3,17-dione => 9alpha-Hydroxyandrosta-1,4-diene-3,17-dione. Androsta-1,4-diene-3,17-dione + 2 Reduced ferredoxin + 2 H+ + Oxygen <=> 9alpha-Hydroxyandrosta-1,4-diene-3,17-dione + 2 Oxidized ferredoxin + H2O (R09860, EC 1.14.15.30). Catalysed by 3-ketosteroid 9alpha-monooxygenase subunit A: MAP_1434, MAP_2377, MAP_2882c; 3-ketosteroid 9alpha-monooxygenase subunit B: MAP_0496c.
* 3-Hydroxy-9,10-secoandrosta-1,3,5(10)-triene-9,17-dione => 3,4-Dihydroxy-9,10-secoandrosta-1,3,5(10)-triene-9,17-dione. 3-Hydroxy-9,10-secoandrosta-1,3,5(10)-triene-9,17-dione + Reduced FMN + Oxygen <=> 3,4-Dihydroxy-9,10-secoandrosta-1,3,5(10)-triene-9,17-dione + FMN + H2O (R09819, EC 1.14.14.12). Catalysed by 3-hydroxy-9,10-secoandrosta-1,3,5(10)-triene-9,17-dione monooxygenase: MAP_0497, MAP_1448c, MAP_2022; 3-hydroxy-9,10-secoandrosta-1,3,5(10)-triene-9,17-dione monooxygenase reductase component: MAP_0500.
* 3,4-Dihydroxy-9,10-secoandrosta-1,3,5(10)-triene-9,17-dione => 3-Hydroxy-5,9,17-trioxo-4,5:9,10-disecoandrosta-1(10),2-dien-4-oate. 3,4-Dihydroxy-9,10-secoandrosta-1,3,5(10)-triene-9,17-dione + Oxygen <=> 3-Hydroxy-5,9,17-trioxo-4,5:9,10-disecoandrosta-1(10),2-dien-4-oate (R04597, EC 1.13.11.25). Catalysed by 3,4-dihydroxy-9,10-secoandrosta-1,3,5(10)-triene-9,17-dione 4,5-dioxygenase: MAP_0499.
* 3-Hydroxy-5,9,17-trioxo-4,5:9,10-disecoandrosta-1(10),2-dien-4-oate => 3-[(3aS,4S,7aS)-7a-Methyl-1,5-dioxo-octahydro-1H-inden-4-yl]propanoate. 3-Hydroxy-5,9,17-trioxo-4,5:9,10-disecoandrosta-1(10),2-dien-4-oate + H2O <=> 3-[(3aS,4S,7aS)-7a-Methyl-1,5-dioxo-octahydro-1H-inden-4-yl]propanoate + (2Z,4Z)-2-Hydroxyhexa-2,4-dienoate (R09883, EC 3.7.1.17). Catalysed by 4,5:9,10-diseco-3-hydroxy-5,9,17-trioxoandrosta-1(10),2-diene-4-oate hydrolase: MAP_0498.
* 3-[(3aS,4S,7aS)-7a-Methyl-1,5-dioxo-octahydro-1H-inden-4-yl]propanoate => 3-[(3aS,4S,7aS)-7a-Methyl-1,5-dioxo-octahydro-1H-inden-4-yl]propanoyl-CoA. ATP + 3-[(3aS,4S,7aS)-7a-Methyl-1,5-dioxo-octahydro-1H-inden-4-yl]propanoate + CoA <=> AMP + Diphosphate + 3-[(3aS,4S,7aS)-7a-Methyl-1,5-dioxo-octahydro-1H-inden-4-yl]propanoyl-CoA (R10769, EC 6.2.1.41). Catalysed by HIP---CoA ligase: fadD3 (MAP_0506c), fadD3 (MAP_0780).
* 3-[(3aS,4S,7aS)-7a-Methyl-1,5-dioxo-octahydro-1H-inden-4-yl]propanoyl-CoA <=> 3-[(3aS,4S,5R,7aS)-5-Hydroxy-7a-methyl-1-oxooctahydro-1H-inden-4-yl]propanoyl-CoA (R13475, EC 1.1.-.-). Catalysed by hydroxylacyl dehydrogenase: MAP_0508.
* 3-[(3aS,4S,5R,7aS)-5-Hydroxy-7a-methyl-1-oxooctahydro-1H-inden-4-yl]propanoyl-CoA => (2E)-3-[(3aS,4S,5R,7aS)-5-Hydroxy-7a-methyl-1-oxooctahydro-1H-inden-4-yl]prop-2-enoyl-CoA. 3-[(3aS,4S,5R,7aS)-5-Hydroxy-7a-methyl-1-oxooctahydro-1H-inden-4-yl]propanoyl-CoA + Acceptor <=> (2E)-3-[(3aS,4S,5R,7aS)-5-Hydroxy-7a-methyl-1-oxooctahydro-1H-inden-4-yl]prop-2-enoyl-CoA + Reduced acceptor (R13476, EC 1.3.99.-). Catalysed by 5OH-HIP-CoA dehydrogenase: fadE33 (MAP_0503c).
* (2E)-3-[(3aS,4S,5R,7aS)-5-Hydroxy-7a-methyl-1-oxooctahydro-1H-inden-4-yl]prop-2-enoyl-CoA => 3-[(3aS,4S,5R,7aS)-5-Hydroxy-7a-methyl-1-oxooctahydro-1H-inden-4-yl]-3-hydroxypropanoyl-CoA. (2E)-3-[(3aS,4S,5R,7aS)-5-Hydroxy-7a-methyl-1-oxooctahydro-1H-inden-4-yl]prop-2-enoyl-CoA + H2O <=> 3-[(3aS,4S,5R,7aS)-5-Hydroxy-7a-methyl-1-oxooctahydro-1H-inden-4-yl]-3-hydroxypropanoyl-CoA (R13477, EC 4.2.1.-). Catalysed by enoyl-CoA hydratase: MAP_3538.
* 3-[(3aS,4S,5R,7aS)-5-Hydroxy-7a-methyl-1-oxooctahydro-1H-inden-4-yl]-3-hydroxypropanoyl-CoA <=> 3-[(3aS,4S,5R,7aS)-5-Hydroxy-7a-methyl-1-oxooctahydro-1H-inden-4-yl]-3-oxopropanoyl-CoA (R13478). Catalysed by 3-hydroxyl acyl-CoA dehydrogenase: MAP_0518.
* 3-[(3aS,4S,5R,7aS)-5-Hydroxy-7a-methyl-1-oxooctahydro-1H-inden-4-yl]-3-oxopropanoyl-CoA => Acetyl-CoA + (3aS,4S,5R,7aS)-5-Hydroxy-7a-methyl-1-oxooctahydro-1H-indene-4-carboxyl-CoA. 3-[(3aS,4S,5R,7aS)-5-Hydroxy-7a-methyl-1-oxooctahydro-1H-inden-4-yl]-3-oxopropanoyl-CoA + CoA <=> (3aS,4S,5R,7aS)-5-Hydroxy-7a-methyl-1-oxooctahydro-1H-indene-4-carboxyl-CoA + Acetyl-CoA (R13479, EC 2.3.1.16). Catalysed by acetyl-CoA acyltransferase: fadA6 (MAP_0510), fadA5 (MAP_0521c), MAP_0686, fadA6 (MAP_0724), MAP_2060c, fadA6 (MAP_2646c), ltp1 (MAP_2897c), fadA6 (MAP_3337).
* (3aS,4S,5R,7aS)-5-Hydroxy-7a-methyl-1-oxooctahydro-1H-indene-4-carboxyl-CoA <=> (7aS)-7a-Methyl-1,5-dioxo-2,3,5,6,7,7a-hexahydro-1H-indene-4-carboxyl-CoA (R13480). Catalysed by hydroxylacyl dehydrogenase: MAP_0508; acyl-CoA dehydrogenase: MAP_0513c.
* (7aS)-7a-Methyl-1,5-dioxo-2,3,5,6,7,7a-hexahydro-1H-indene-4-carboxyl-CoA => (3R)-2-(2-carboxyethyl)-3-methyl-6-oxocyclohex-1-ene-1-carboxyl-CoA. (7aS)-7a-Methyl-1,5-dioxo-2,3,5,6,7,7a-hexahydro-1H-indene-4-carboxyl-CoA + H2O <=> (3R)-2-(2-carboxyethyl)-3-methyl-6-oxocyclohex-1-ene-1-carboxyl-CoA (R13481, EC 4.1.-.-). Catalysed by HIEC-CoA hydrolase: echA20 (MAP_0516c).
* (3R)-2-(2-carboxyethyl)-3-methyl-6-oxocyclohex-1-ene-1-carboxyl-CoA => 9-Carboxy-6-methyl-3,7-dioxononanoyl-CoA. (3R)-2-(2-carboxyethyl)-3-methyl-6-oxocyclohex-1-ene-1-carboxyl-CoA + H2O <=> 9-Carboxy-6-methyl-3,7-dioxononanoyl-CoA (R13482, EC 4.1.-.-). Catalysed by COCHEA-CoA hydrolase alpha subunit: MAP_0515c; COCHEA-CoA hydrolase beta subunit: MAP_0514c.
* 9-Carboxy-6-methyl-3,7-dioxononanoyl-CoA => Acetyl-CoA + 7-Carboxy-4-methyl-5-oxoheptanoyl-CoA. 9-Carboxy-6-methyl-3,7-dioxononanoyl-CoA + CoA <=> 7-Carboxy-4-methyl-5-oxoheptanoyl-CoA + Acetyl-CoA (R13483, EC 2.3.1.16). Catalysed by acetyl-CoA acyltransferase: fadA6, fadA5, MAP_0686, MAP_2060c, ltp1.
* 7-Carboxy-4-methyl-5-oxoheptanoyl-CoA => (2E)-7-Carboxy-4-methyl-5-oxohept-2-enoyl-CoA. 7-Carboxy-4-methyl-5-oxoheptanoyl-CoA + Acceptor <=> (2E)-7-Carboxy-4-methyl-5-oxohept-2-enoyl-CoA + Reduced acceptor (R13484, EC 1.3.99.-). Catalysed by acyl-CoA dehydrogenase: fadE31 (MAP_0505c).
* (2E)-7-Carboxy-4-methyl-5-oxohept-2-enoyl-CoA => 7-Carboxy-3-hydroxy-4-methyl-5-oxoheptanoyl-CoA. (2E)-7-Carboxy-4-methyl-5-oxohept-2-enoyl-CoA + H2O <=> 7-Carboxy-3-hydroxy-4-methyl-5-oxoheptanoyl-CoA (R13485, EC 4.2.1.-). Catalysed by enoyl-CoA hydratase: echA13 (MAP_0576).
* Delta4-Dafachronic acid => (25S)-3-Oxocholest-4-en-26-oyl-CoA. ATP + Delta4-Dafachronic acid + CoA <=> AMP + Diphosphate + (25S)-3-Oxocholest-4-en-26-oyl-CoA (R10770, EC 6.2.1.42). Catalysed by 3-oxocholest-4-en-26-oate---CoA ligase: fadD19 (MAP_0550), fadD19 (MAP_2380), fadD19 (MAP_2388c).
* (25S)-3-Oxocholest-4-en-26-oyl-CoA => 3-Oxocholest-4,24-dien-26-oyl-CoA. (25S)-3-Oxocholest-4-en-26-oyl-CoA + Acceptor <=> 3-Oxocholest-4,24-dien-26-oyl-CoA + Reduced acceptor (R13463, EC 1.3.99.-). Catalysed by 3-oxocholest-4-en-26-oyl-CoA dehydrogenase beta subunit: MAP_0558c.
* Cholest-4-en-3-one => (25R)-3-Oxocholest-4-en-26-oate. Cholest-4-en-3-one + 6 Reduced [2Fe-2S] ferredoxin + 3 Oxygen <=> (25R)-3-Oxocholest-4-en-26-oate + 6 Oxidized [2Fe-2S] ferredoxin + 4 H2O (R11361, EC 1.14.15.28). Catalysed by cholest-4-en-3-one 26-monooxygenase: MAP_0547.
* (25R)-3-Oxocholest-4-en-26-oate => (25R)-3-Oxocholest-4-en-26-oyl-CoA. (25R)-3-Oxocholest-4-en-26-oate + ATP + CoA <=> (25R)-3-Oxocholest-4-en-26-oyl-CoA + AMP + Diphosphate (R13461, EC 6.2.1.42). Catalysed by 3-oxocholest-4-en-26-oate---CoA ligase: fadD19.
* (25R)-3-Oxocholest-4-en-26-oyl-CoA <=> (25S)-3-Oxocholest-4-en-26-oyl-CoA (R13462, EC 5.1.99.4). Catalysed by alpha-methylacyl-CoA racemase: far (MAP_0785), mcr (MAP_2638c).
* Cholesterol => Cholest-4-en-3-one. Cholesterol + NAD+ <=> Cholest-4-en-3-one + NADH + H+ (R09920, EC 1.1.1.145, 5.3.3.1). Catalysed by 3beta-hydroxy-Delta5-steroid dehydrogenase / steroid Delta-isomerase: MAP_2688.
* 5alpha-Androstane-3,17-dione => Androstenedione. 5alpha-Androstane-3,17-dione + Acceptor <=> Androstenedione + Reduced acceptor (R01834, EC 1.3.99.5). Catalysed by 3-oxo-5alpha-steroid 4-dehydrogenase: MAP_1447c, MAP_1530.
* 5-Androstene-3,17-dione <=> Androstenedione (R09955, EC 5.3.3.1). Catalysed by steroid Delta-isomerase: MAP_0541c, MAP_0594c, MAP_2478, MAP_2705c.
* 3,24-Dioxocholest-4-en-26-oyl-CoA => Propanoyl-CoA + 3-Oxochol-4-en-24-oyl-CoA. 3,24-Dioxocholest-4-en-26-oyl-CoA + CoA <=> 3-Oxochol-4-en-24-oyl-CoA + Propanoyl-CoA (R13467, EC 2.3.1.16). Catalysed by acetyl-CoA acyltransferase: fadA6, fadA5, MAP_0686, MAP_2060c, ltp1.
* 3-Oxochol-4-en-24-oyl-CoA => 3-Oxochol-4,22-dien-24-oyl-CoA. 3-Oxochol-4-en-24-oyl-CoA + Acceptor <=> 3-Oxochol-4,22-dien-24-oyl-CoA + Reduced acceptor (R13468, EC 1.3.99.-). Catalysed by 3-oxochol-4-en-24-oyl-CoA dehydrogenase: fadE34 (MAP_0492).
* 3,22-Dioxochol-4-en-24-oyl-CoA => Acetyl-CoA + 3-Oxopregnene-20-carboxyl-CoA. 3,22-Dioxochol-4-en-24-oyl-CoA + CoA <=> 3-Oxopregnene-20-carboxyl-CoA + Acetyl-CoA (R13471, EC 2.3.1.16). Catalysed by acetyl-CoA acyltransferase: fadA6, fadA5, MAP_0686, MAP_2060c, ltp1.
* 3-Oxopregnene-20-carboxyl-CoA => 3-Oxo-4,17-pregnadiene-20-carboxyl-CoA. 3-Oxopregnene-20-carboxyl-CoA + Acceptor <=> 3-Oxo-4,17-pregnadiene-20-carboxyl-CoA + Reduced acceptor (R13472). Catalysed by 3-oxo-4-pregnene-20-carboxyl-CoA dehydrogenase alpha subunit: fadE28 (MAP_0523); 3-oxo-4-pregnene-20-carboxyl-CoA dehydrogenase beta subunit: fadE29 (MAP_0524).
* 3-Oxo-4,17-pregnadiene-20-carboxyl-CoA => 17-Hydroxy-3-oxo-4-pregnene-20-carboxyl-CoA. 3-Oxo-4,17-pregnadiene-20-carboxyl-CoA + H2O <=> 17-Hydroxy-3-oxo-4-pregnene-20-carboxyl-CoA (R13473, EC 4.2.1.-). Catalysed by 3-oxo-4,17-pregnadiene-20-carboxyl-CoA hydratase alpha subunit: MAP_0525; 3-oxo-4,17-pregnadiene-20-carboxyl-CoA hydratase beta subunit: MAP_0526.
* 17-Hydroxy-3-oxo-4-pregnene-20-carboxyl-CoA => Propanoyl-CoA + Androstenedione. 17-Hydroxy-3-oxo-4-pregnene-20-carboxyl-CoA <=> Androstenedione + Propanoyl-CoA (R13474, EC 4.1.3.-). Catalysed by 17-hydroxy-3-oxo-4-pregnene-20-carboxyl-CoA lyase: ltp2 (MAP_0527).
